A KEGG organism pathway
Organism: Pseudomonas brassicacearum DF41 (Prokaryotes > Bacteria > other Gammaproteobacteria > Pseudomonas)
Projected from a reference pathway through KEGG orthologs, so not all of it need apply to this organism.

## Reaction sequence 1
1. Sulfate => Adenylyl sulfate. ATP + Sulfate <=> Diphosphate + Adenylyl sulfate (R00529, EC 2.7.7.4). Catalysed by bifunctional enzyme CysN/CysC: CD58_04710; sulfate adenylyltransferase subunit 2: CD58_04705.
2. Adenylyl sulfate => 3'-Phosphoadenylyl sulfate. ATP + Adenylyl sulfate <=> ADP + 3'-Phosphoadenylyl sulfate (R00509, EC 2.7.1.25). Catalysed by adenylylsulfate kinase: CD58_02600; bifunctional enzyme CysN/CysC: CD58_04710.
3. 3'-Phosphoadenylyl sulfate => Sulfite. Thioredoxin + 3'-Phosphoadenylyl sulfate <=> Thioredoxin disulfide + Sulfite + Adenosine 3',5'-bisphosphate (R02021, EC 1.8.4.8). Catalysed by phosphoadenosine phosphosulfate reductase: CD58_20935.
4. Sulfite => Hydrogen sulfide. Hydrogen sulfide + 3 NADP+ + 3 H2O <=> Sulfite + 3 NADPH + 3 H+ (R00858, EC 1.8.1.2). Catalysed by sulfite reductase (NADPH) flavoprotein alpha-component: CD58_04325; sulfite reductase (NADPH) hemoprotein beta-component: CD58_19650.

## Further reactions
- Thiosulfate => Sulfate. Thiosulfate + 5 H2O + 8 Ferricytochrome c <=> 2 Sulfate + 8 Ferrocytochrome c + 10 H+ (R10151). Catalysed by sulfane dehydrogenase subunit SoxC: CD58_18890; sulfur-oxidizing protein SoxY: CD58_14205; S-disulfanyl-L-cysteine oxidoreductase SoxD: CD58_18895.
- Hydrogen sulfide => L-Cysteine. O-Acetyl-L-serine + Hydrogen sulfide <=> L-Cysteine + Acetate (R00897, EC 2.5.1.47). Catalysed by cysteine synthase: CD58_06640, CD58_07775.

This pathway is Sulfur cycle - Pseudomonas brassicacearum DF41.
KEGG pathway pbc01320
Class: Pathway map

## Modules complete in this genome
- Cysteine biosynthesis, serine => cysteine (M00021)
- Assimilatory sulfate reduction, sulfate => H2S (M00176)
